Pinene, camphor and geraniol degradation - Vibrio sp. VB16
KEGG pathway viv00907
Organism: Vibrio sp. VB16 (Prokaryotes > Bacteria > other Gammaproteobacteria > Vibrio)
The steps and any description are KEGG's general ones. This genome's genes are matched to them by orthology.
Only part of this genome's gene assignments is listed here.
Class: Metabolism > Metabolism of terpenoids and polyketides

Reactions:
  7-Methyl-3-oxo-6-octenoyl-CoA => 5-Methylhex-4-enoyl-CoA. 7-Methyl-3-oxo-6-octenoyl-CoA + CoA <=> 5-Methylhex-4-enoyl-CoA + Acetyl-CoA (R08091, EC 2.3.1.16). Catalysed by acetyl-CoA acyltransferase: fadA (IUZ65_000095), fadI (IUZ65_011810).
  (2E)-5-Methylhexa-2,4-dienoyl-CoA => 3-Hydroxy-5-methylhex-4-enoyl-CoA. (2E)-5-Methylhexa-2,4-dienoyl-CoA + H2O <=> 3-Hydroxy-5-methylhex-4-enoyl-CoA (R08093, EC 4.2.1.17). Catalysed by 3-hydroxyacyl-CoA dehydrogenase / enoyl-CoA hydratase / 3-hydroxybutyryl-CoA epimerase / enoyl-CoA isomerase: fadB (IUZ65_000100).
  3-Hydroxy-5-methylhex-4-enoyl-CoA => 5-Methyl-3-oxo-4-hexenoyl-CoA. 3-Hydroxy-5-methylhex-4-enoyl-CoA + NAD+ <=> 5-Methyl-3-oxo-4-hexenoyl-CoA + NADH + H+ (R08094, EC 1.1.1.35). Catalysed by 3-hydroxyacyl-CoA dehydrogenase / enoyl-CoA hydratase / 3-hydroxybutyryl-CoA epimerase / enoyl-CoA isomerase: fadB.
  5-Methyl-3-oxo-4-hexenoyl-CoA => 3-Methylcrotonyl-CoA. 5-Methyl-3-oxo-4-hexenoyl-CoA + CoA <=> 3-Methylcrotonyl-CoA + Acetyl-CoA (R08095, EC 2.3.1.16). Catalysed by acetyl-CoA acyltransferase: fadA, fadI.
  cis-2-Methyl-5-isopropylhexa-2,5-dienoyl-CoA => 3-Hydroxy-2,6-dimethyl-5-methylene-heptanoyl-CoA. cis-2-Methyl-5-isopropylhexa-2,5-dienoyl-CoA + H2O <=> 3-Hydroxy-2,6-dimethyl-5-methylene-heptanoyl-CoA (R06411, EC 4.2.1.17). Catalysed by 3-hydroxyacyl-CoA dehydrogenase / enoyl-CoA hydratase / 3-hydroxybutyryl-CoA epimerase / enoyl-CoA isomerase: fadB.
  trans-2-Methyl-5-isopropylhexa-2,5-dienoyl-CoA => 3-Hydroxy-2,6-dimethyl-5-methylene-heptanoyl-CoA. trans-2-Methyl-5-isopropylhexa-2,5-dienoyl-CoA + H2O <=> 3-Hydroxy-2,6-dimethyl-5-methylene-heptanoyl-CoA (R06412, EC 4.2.1.17). Catalysed by 3-hydroxyacyl-CoA dehydrogenase / enoyl-CoA hydratase / 3-hydroxybutyryl-CoA epimerase / enoyl-CoA isomerase: fadB.
